Fatty acid degradation in Renibacterium salmoninarum (strain ATCC 33209 / DSM 20767 / JCM 11484 / NBRC 15589 / NCIMB 2235)
Subsystem of Path2Models BMID000000142039, a genome-scale metabolic model of Renibacterium salmoninarum (strain ATCC 33209 / DSM 20767 / JCM 11484 / NBRC 15589 / NCIMB 2235). It holds 35 reactions and 33 genes.
The model assigns no subsystems; reactions are grouped by the KEGG pathway of their KEGG reaction, so a group may be only a fragment of its pathway. Arrows are two-way because the pipeline did not curate directions.

1. (S)-3-Hydroxybutanoyl-CoA hydro-lyase, EC 4.2.1.-, 4.2.1.116, 4.2.1.17, 4.2.1.55
   H2O + crotonoyl-CoA(4-) <-> (S)-3-hydroxybutanoyl-CoA(4-)  (intracellular)
   Genes: RSal33209_0181 or RSal33209_1848 or RSal33209_1850 or RSal33209_3440 or MetaCyc_GHX1_2382_MONOMER

2. (S)-3-Hydroxybutanoyl-CoA:NAD+ oxidoreductase, EC 1.1.1.157, 1.1.1.211, 1.1.1.35
   H(+) + NADH(2-) + acetoacetyl-CoA(4-) <-> (S)-3-hydroxybutanoyl-CoA(4-) + NAD(+)  (intracellular)
   Genes: RSal33209_3440 or RSal33209_1555 or RSal33209_2688

3. (S)-3-Hydroxybutanoyl-CoA 3-epimerase, EC 5.1.2.3
   (R)-3-hydroxybutanoyl-CoA(4-) <-> (S)-3-hydroxybutanoyl-CoA(4-)  (intracellular)
   Genes: RSal33209_3440

4. (S)-hydroxyhexanoyl-CoA:NAD+ oxidoreductase, EC 1.1.1.211, 1.1.1.35
   H(+) + NADH(2-) + 3-oxohexanoyl-CoA <-> (S)-3-hydroxyhexanoyl-CoA + NAD(+)  (intracellular)
   Genes: RSal33209_3440

5. (S)-Hydroxyhexanoyl-CoA hydro-lyase, EC 4.2.1.-, 4.2.1.17, 4.2.1.74
   H2O + trans-hex-2-enoyl-CoA <-> (S)-3-hydroxyhexanoyl-CoA  (intracellular)
   Genes: RSal33209_0181 or RSal33209_1848 or RSal33209_1850 or RSal33209_3440

6. (S)-hydroxyoctanoyl-CoA:NAD+ oxidoreductase, EC 1.1.1.211, 1.1.1.35
   H(+) + NADH(2-) + 3-oxooctanoyl-CoA <-> (S)-3-hydroxyoctanoyl-CoA + NAD(+)  (intracellular)
   Genes: RSal33209_3440

7. (S)-Hydroxyoctanoyl-CoA hydro-lyase, EC 4.2.1.17, 4.2.1.74
   H2O + trans-oct-2-enoyl-CoA <-> (S)-3-hydroxyoctanoyl-CoA  (intracellular)
   Genes: RSal33209_0181 or RSal33209_1848 or RSal33209_1850 or RSal33209_3440

8. (S)-hydroxydecanoyl-CoA:NAD+ oxidoreductase, EC 1.1.1.211, 1.1.1.35
   H(+) + NADH(2-) + 3-oxodecanoyl-CoA <-> (S)-3-hydroxydecanoyl-CoA + NAD(+)  (intracellular)
   Genes: RSal33209_3440

9. (S)-Hydroxydecanoyl-CoA hydro-lyase, EC 4.2.1.17, 4.2.1.74
   H2O + trans-dec-2-enoyl-CoA <-> (S)-3-hydroxydecanoyl-CoA  (intracellular)
   Genes: RSal33209_0181 or RSal33209_1848 or RSal33209_1850 or RSal33209_3440 or MetaCyc_GHX1_2382_MONOMER or MetaCyc_GHX1_181_MONOMER or MetaCyc_GHX1_1848_MONOMER or MetaCyc_GHX1_2657_MONOMER

10. (S)-3-hydroxydodecanoyl-CoA:NAD+ oxidoreductase, EC 1.1.1.211, 1.1.1.35
   H(+) + NADH(2-) + 3-oxolauroyl-CoA <-> (S)-3-hydroxylauroyl-CoA + NAD(+)  (intracellular)
   Genes: RSal33209_3440

11. (S)-3-Hydroxydodecanoyl-CoA hydro-lyase, EC 4.2.1.17, 4.2.1.74
   H2O + trans-dodec-2-enoyl-CoA(4-) <-> (S)-3-hydroxylauroyl-CoA  (intracellular)
   Genes: RSal33209_0181 or RSal33209_1848 or RSal33209_1850 or RSal33209_3440

12. (S)-3-Hydroxytetradecanoyl-CoA:NAD+ oxidoreductase, EC 1.1.1.211, 1.1.1.35
   H(+) + NADH(2-) + 3-oxotetradecanoyl-CoA <-> (S)-3-hydroxytetradecanoyl-CoA + NAD(+)  (intracellular)
   Genes: RSal33209_3440

13. (S)-3-Hydroxytetradecanoyl-CoA hydro-lyase, EC 4.2.1.17, 4.2.1.74
   H2O + trans-tetradec-2-enoyl-CoA <-> (S)-3-hydroxytetradecanoyl-CoA  (intracellular)
   Genes: RSal33209_0181 or RSal33209_1848 or RSal33209_1850 or RSal33209_3440

14. Aldehyde:NAD+ oxidoreductase, EC 1.2.1.3, 1.2.1.5
   H2O + aldehyde + NAD(+) <-> 2 H(+) + NADH(2-) + fatty acid anion  (intracellular)
   Genes: RSal33209_0599 or MetaCyc_GHX1_599_MONOMER or MetaCyc_GHX1_2313_MONOMER

15. (S)-3-Hydroxyhexadecanoyl-CoA:NAD+ oxidoreductase, EC 1.1.1.211, 1.1.1.35
   H(+) + NADH(2-) + 3-oxopalmitoyl-CoA(4-) <-> NAD(+) + (S)-3-hydroxypalmitoyl-CoA  (intracellular)
   Genes: RSal33209_3440

16. (S)-3-Hydroxyhexadecanoyl-CoA hydro-lyase, EC 4.2.1.17, 4.2.1.74
   H2O + (E)-hexadec-2-enoyl-CoA <-> (S)-3-hydroxypalmitoyl-CoA  (intracellular)
   Genes: RSal33209_0181 or RSal33209_1848 or RSal33209_1850 or RSal33209_3440

17. primary_alcohol:NAD+ oxidoreductase, EC 1.1.1.1, 1.1.1.71
   H(+) + NADH(2-) + aldehyde <-> NAD(+) + a primary alcohol  (intracellular)
   Genes: MetaCyc_GHX1_820_MONOMER or MetaCyc_GHX1_2851_MONOMER

18. cis,cis-3,6-Dodecadienoyl-CoA delta3-cis-delta2-trans-isomerase, EC 5.3.3.8
   trans,cis-Lauro-2,6-dienoyl-CoA <-> cis,cis-3,6-Dodecadienoyl-CoA  (intracellular)
   Genes: RSal33209_3440

19. butanoyl-CoA:acetyl-CoA C-butanoyltransferase, EC 2.3.1.155, 2.3.1.16, 2.3.1.9
   CoA + 3-oxohexanoyl-CoA <-> acetyl-CoA(4-) + butanoyl-CoA  (intracellular)
   Genes: RSal33209_2072 or RSal33209_2109 or RSal33209_2196 or RSal33209_3441 or RSal33209_2384 or RSal33209_2690

20. Hexanoyl-CoA:acetyl-CoA C-acyltransferase, EC 2.3.1.155, 2.3.1.16, 2.3.1.9
   CoA + 3-oxooctanoyl-CoA <-> acetyl-CoA(4-) + hexanoyl-CoA  (intracellular)
   Genes: RSal33209_2384 or RSal33209_2690

21. Octanoyl-CoA:acetyl-CoA C-acyltransferase, EC 2.3.1.155, 2.3.1.16, 2.3.1.9
   CoA + 3-oxodecanoyl-CoA <-> acetyl-CoA(4-) + octanoyl-CoA(4-)  (intracellular)
   Genes: RSal33209_2384 or RSal33209_2690

22. Decanoyl-CoA:acetyl-CoA C-acyltransferase, EC 2.3.1.155, 2.3.1.16, 2.3.1.9
   CoA + 3-oxolauroyl-CoA <-> acetyl-CoA(4-) + decanoyl-CoA  (intracellular)
   Genes: RSal33209_2384 or RSal33209_2690

23. Lauroyl-CoA:acetyl-CoA C-acyltransferase, EC 2.3.1.155, 2.3.1.16, 2.3.1.9
   CoA + 3-oxotetradecanoyl-CoA <-> acetyl-CoA(4-) + lauroyl-CoA(4-)  (intracellular)
   Genes: RSal33209_2384 or RSal33209_2690

24. myristoyl-CoA:acetylCoA C-myristoyltransferase, EC 2.3.1.155, 2.3.1.16, 2.3.1.9
   CoA + 3-oxopalmitoyl-CoA(4-) <-> acetyl-CoA(4-) + myristoyl-CoA(4-)  (intracellular)
   Genes: RSal33209_2384 or RSal33209_2690

25. Acetyl-CoA:acetyl-CoA C-acetyltransferase, EC 2.3.1.16, 2.3.1.9
   CoA + acetoacetyl-CoA(4-) <-> 2 acetyl-CoA(4-)  (intracellular)
   Genes: RSal33209_2072 or RSal33209_2109 or RSal33209_2196 or RSal33209_3441

26. Tetradecanoyl-CoA:(acceptor) 2,3-oxidoreductase, EC 1.3.3.6, 1.3.8.7, 1.3.8.8, 1.3.8.9, 1.3.99.-, 1.3.99.13, 1.3.99.3
   H(+) + myristoyl-CoA(4-) + FAD <-> H(+) + FADH2 + trans-tetradec-2-enoyl-CoA  (intracellular)
   Genes: RSal33209_2142 or RSal33209_2074

27. Lauroyl-CoA:(acceptor) 2,3-oxidoreductase, EC 1.3.3.6, 1.3.8.7, 1.3.8.8, 1.3.99.-, 1.3.99.13, 1.3.99.3
   H(+) + lauroyl-CoA(4-) + FAD <-> H(+) + FADH2 + trans-dodec-2-enoyl-CoA(4-)  (intracellular)
   Genes: RSal33209_2142 or RSal33209_2074

28. Decanoyl-CoA:(acceptor) 2,3-oxidoreductase, EC 1.3.3.6, 1.3.8.7, 1.3.8.8, 1.3.99.-, 1.3.99.13, 1.3.99.3
   H(+) + FADH2 + trans-dec-2-enoyl-CoA <-> H(+) + decanoyl-CoA + FAD  (intracellular)
   Genes: RSal33209_2142 or RSal33209_2074

29. Octanoyl-CoA:oxygen 2-oxidoreductase, EC 1.3.3.6, 1.3.8.7, 1.3.8.8, 1.3.99.-, 1.3.99.13, 1.3.99.3
   H(+) + octanoyl-CoA(4-) + FAD <-> H(+) + FADH2 + trans-oct-2-enoyl-CoA  (intracellular)
   Genes: RSal33209_2142 or RSal33209_2074

30. Hexanoyl-CoA:(acceptor) 2,3-oxidoreductase, EC 1.3.3.6, 1.3.8.1, 1.3.8.7, 1.3.8.8, 1.3.99.-, 1.3.99.13, 1.3.99.2, 1.3.99.3
   H(+) + FADH2 + trans-hex-2-enoyl-CoA <-> H(+) + hexanoyl-CoA + FAD  (intracellular)
   Genes: RSal33209_2142 or RSal33209_2074

31. Butanoyl-CoA:oxygen 2-oxidoreductase, EC 1.3.3.6, 1.3.8.1, 1.3.8.7, 1.3.99.-, 1.3.99.2, 1.3.99.3
   H(+) + crotonoyl-CoA(4-) + FADH2 <-> H(+) + butanoyl-CoA + FAD  (intracellular)
   Genes: RSal33209_2074

32. Glutaryl-CoA:(acceptor) 2,3-oxidoreductase (decarboxylating), EC 1.3.8.6, 1.3.99.7
   H(+) + CO(2) + crotonoyl-CoA(4-) + FADH2 <-> 2 H(+) + glutaryl-CoA(5-) + FAD  (intracellular)
   Genes: RSal33209_0084 or RSal33209_0176 or RSal33209_0902 or RSal33209_1844 or RSal33209_2129

33. Glutarate:CoA ligase (ADP-forming), EC 6.2.1.6
   glutarate(2-) + CoA + ATP <-> glutaryl-CoA(5-) + ADP + phosphate  (intracellular)
   Genes: MetaCyc_GHX1_182_MONOMER or MetaCyc_GHX1_183_MONOMER or MetaCyc_GHX1_184_MONOMER

34. Palmitate:CoA ligase (AMP-forming), EC 6.2.1.12, 6.2.1.3
   diphosphate(3-) + AMP + palmitoyl-CoA <-> palmitate + CoA + ATP  (intracellular)
   Genes: RSal33209_0755 or RSal33209_2519

35. Palmitoyl-CoA:oxygen 2-oxidoreductase, EC 1.3.3.6, 1.3.8.7, 1.3.8.8, 1.3.8.9, 1.3.99.-, 1.3.99.13, 1.3.99.3
   H(+) + palmitoyl-CoA + FAD <-> H(+) + FADH2 + (E)-hexadec-2-enoyl-CoA  (intracellular)
   Genes: RSal33209_2142 or RSal33209_2074

Genes: RSal33209_3440, RSal33209_1555, RSal33209_2688, RSal33209_0181, RSal33209_1848, RSal33209_1850, MetaCyc_GHX1_2382_MONOMER, RSal33209_2072, RSal33209_2109, RSal33209_2196, RSal33209_3441, RSal33209_2384, RSal33209_2690, RSal33209_2142, RSal33209_2074, MetaCyc_GHX1_181_MONOMER, MetaCyc_GHX1_1848_MONOMER, MetaCyc_GHX1_2657_MONOMER, RSal33209_0084, RSal33209_0176, RSal33209_0902, RSal33209_1844, RSal33209_2129, RSal33209_0599, MetaCyc_GHX1_599_MONOMER, MetaCyc_GHX1_2313_MONOMER, RSal33209_0755, RSal33209_2519, MetaCyc_GHX1_182_MONOMER, MetaCyc_GHX1_183_MONOMER, MetaCyc_GHX1_184_MONOMER, MetaCyc_GHX1_820_MONOMER, MetaCyc_GHX1_2851_MONOMER